Glycine, serine and threonine metabolism in an organism or community that the file does not name
Subsystem of AAA044D11_SEED_model (celawson87/reverseEcology), a genome-scale metabolic model of an organism or community that the file does not name. It holds 14 reactions and 18 genes.
The model file names no subsystems; reactions are grouped by the subsystem or pathway that their identifiers have in BiGG, VMH, KEGG or MetaCyc, so a group may be only a fragment of its pathway.

1. L-Homoserine:NADP+ oxidoreductase (rxn01302_c0), EC 1.1.1.3
   NADP + L-Homoserine ⇌ H+ + L-Aspartate4-semialdehyde + NADPH  (cytosol_0)
   Genes: AAA044D11_CDS_1014

2. L-Homoserine:NAD+ oxidoreductase (rxn01301_c0), EC 1.1.1.3
   NAD + L-Homoserine ⇌ H+ + L-Aspartate4-semialdehyde + NADH  (cytosol_0)
   Genes: AAA044D11_CDS_1014

3. 3-Phospho-D-glycerate:NAD+ 2-oxidoreductase (rxn01101_c0), EC 1.1.1.95
   NAD + 3-Phosphoglycerate ⇌ H+ + NADH + 3-Phosphonooxypyruvate  (cytosol_0)
   Genes: AAA044D11_CDS_228 or AAA044D11_CDS_451 or AAA044D11_CDS_1058

4. 3-Phosphoserine:2-oxoglutarate aminotransferase (rxn02914_c0), EC 2.6.1.52
   phosphoserine + 2-Oxoglutarate ⇌ 3-Phosphonooxypyruvate + L-Glutamate  (cytosol_0)
   Genes: AAA044D11_CDS_794

5. ATP:L-homoserine O-phosphotransferase (rxn01300_c0), EC 2.7.1.39
   ATP + L-Homoserine ⇌ O-Phospho-L-homoserine + ADP  (cytosol_0)
   Genes: AAA044D11_CDS_1012

6. O-Phospho-L-homoserine phospho-lyase (adding water) (rxn01069_c0), EC 4.2.99.2
   H2O + O-Phospho-L-homoserine → L-Threonine + H+ + Phosphate  (cytosol_0)
   Genes: AAA044D11_CDS_1013

7. L-Threonine acetaldehyde-lyase (rxn00541_c0), EC 4.1.2.5
   L-Threonine ⇌ Acetaldehyde + Glycine  (cytosol_0)
   Genes: AAA044D11_CDS_575

8. glycine:lipoylprotein oxidoreductase (decarboxylating and (rxn06377_c0), EC 1.4.4.2
   H+ + Lipoylprotein + Glycine → CO2 + S-Aminomethyldihydrolipoylprotein  (cytosol_0)
   Genes: AAA044D11_CDS_851 or AAA044D11_CDS_97 or AAA044D11_CDS_852

9. S-aminomethyldihydrolipoylprotein:(6S)-tetrahydrofolate (rxn06600_c0), EC 2.1.2.10
   Tetrahydrofolate + S-Aminomethyldihydrolipoylprotein → NH3 + 5-10-Methylenetetrahydrofolate + Dihydrolipolprotein  (cytosol_0)
   Genes: AAA044D11_CDS_102 and AAA044D11_CDS_1092

10. 5,10-Methylenetetrahydrofolate:glycine hydroxymethyltransferase (rxn00692_c0), EC 2.1.2.1
   H2O + 5-10-Methylenetetrahydrofolate + Glycine ⇌ Tetrahydrofolate + L-Serine  (cytosol_0)
   Genes: AAA044D11_CDS_488

11. dihydrolipoylprotein:NAD+ oxidoreductase (rxn06493_c0), EC 1.8.1.4
   NAD + Dihydrolipolprotein ⇌ H+ + NADH + Lipoylprotein  (cytosol_0)
   Genes: (AAA044D11_CDS_102 and AAA044D11_CDS_851 and AAA044D11_CDS_852) or (AAA044D11_CDS_102 and AAA044D11_CDS_97)

12. ATP:L-aspartate 4-phosphotransferase (rxn00337_c0), EC 2.7.2.4
   H+ + ATP + L-Aspartate ⇌ 4-Phospho-L-aspartate + ADP  (cytosol_0)
   Genes: AAA044D11_CDS_730

13. L-Aspartate-4-semialdehyde:NADP+ oxidoreductase (phosphorylating) (rxn01643_c0), EC 1.2.1.11
   4-Phospho-L-aspartate + NADPH → NADP + L-Aspartate4-semialdehyde + Phosphate  (cytosol_0)
   Genes: AAA044D11_CDS_731

14. L-O-Phosphoserine phosphohydrolase (rxn00420_c0), EC 3.1.3.3
   phosphoserine + H2O → H+ + Phosphate + L-Serine  (cytosol_0)
   Genes: AAA044D11_CDS_439 or AAA044D11_CDS_169